Arginine biosynthesis - Hydrogenophaga sp. BPS33
KEGG pathway hyn00220
Organism: Hydrogenophaga sp. BPS33 (Prokaryotes > Bacteria > Betaproteobacteria > Hydrogenophaga)
Derived from the reference map by orthology, which does not show that the pathway is active here.
Class: Metabolism > Amino acid metabolism

Ornithine biosynthesis, glutamate => ornithine (module M00028, complete in this genome)
1) L-Glutamate => N-Acetyl-L-glutamate. Acetyl-CoA + L-Glutamate <=> CoA + N-Acetyl-L-glutamate (R00259, EC 2.3.1.1). Catalysed by glutamate N-acetyltransferase / amino-acid N-acetyltransferase: argJ (F9K07_25200); amino-acid N-acetyltransferase: F9K07_15980; N-acetylglutamate synthase: F9K07_18075.
2) N-Acetyl-L-glutamate => N-Acetyl-L-glutamate 5-phosphate. ATP + N-Acetyl-L-glutamate <=> ADP + N-Acetyl-L-glutamate 5-phosphate (R02649, EC 2.7.2.8). Catalysed by acetylglutamate kinase: argB (F9K07_05440).
3) N-Acetyl-L-glutamate 5-phosphate => N-Acetyl-L-glutamate 5-semialdehyde. N-Acetyl-L-glutamate 5-semialdehyde + Orthophosphate + NADP+ <=> N-Acetyl-L-glutamate 5-phosphate + NADPH + H+ (R03443, EC 1.2.1.38). Catalysed by N-acetyl-gamma-glutamyl-phosphate reductase: argC (F9K07_28945).
4) N-Acetyl-L-glutamate 5-semialdehyde => N-Acetylornithine. N-Acetylornithine + 2-Oxoglutarate <=> N-Acetyl-L-glutamate 5-semialdehyde + L-Glutamate (R02283, EC 2.6.1.11). Catalysed by acetylornithine/N-succinyldiaminopimelate aminotransferase: F9K07_10105.
5) N-Acetylornithine <=> L-Ornithine. N-Acetylornithine + L-Glutamate <=> L-Ornithine + N-Acetyl-L-glutamate (R02282, EC 2.3.1.35). Catalysed by glutamate N-acetyltransferase / amino-acid N-acetyltransferase: argJ.

Arginine biosynthesis, ornithine => arginine (module M00844, complete in this genome)
1) Carbamoyl phosphate + L-Ornithine => L-Citrulline. Carbamoyl phosphate + L-Ornithine <=> Orthophosphate + L-Citrulline (R01398, EC 2.1.3.3). Catalysed by ornithine carbamoyltransferase: argF (F9K07_10100), argF (F9K07_15685).
2) L-Citrulline + L-Aspartate => N-(L-Arginino)succinate. ATP + L-Citrulline + L-Aspartate <=> AMP + Diphosphate + N-(L-Arginino)succinate (R01954, EC 6.3.4.5). Catalysed by argininosuccinate synthase: argG (F9K07_22395).
3) N-(L-Arginino)succinate => L-Arginine + Fumarate. N-(L-Arginino)succinate <=> Fumarate + L-Arginine (R01086, EC 4.3.2.1). Catalysed by argininosuccinate lyase: argH (F9K07_00195), argH (F9K07_22415).

Ornithine-ammonia cycle (module M00978, partly present)
1) Ammonia => L-Glutamine. ATP + L-Glutamate + Ammonia <=> ADP + Orthophosphate + L-Glutamine (R00253, EC 6.3.1.2). Catalysed by glutamine synthetase: F9K07_01075, F9K07_01115, F9K07_13630, glnA (F9K07_19760), F9K07_24750, F9K07_31170, F9K07_31315.
2) L-Glutamine => Carbamoyl phosphate. 2 ATP + L-Glutamine + HCO3- + H2O <=> 2 ADP + Orthophosphate + L-Glutamate + Carbamoyl phosphate (R00575, EC 6.3.5.5). Catalysed by carbamoyl-phosphate synthase large subunit: F9K07_02150, carB (F9K07_13190); carbamoyl-phosphate synthase small subunit: carA (F9K07_13185).
3) Carbamoyl phosphate => L-Citrulline. Reaction R01398 (argF), as in step 1 of module M00844.
4) L-Citrulline => N-(L-Arginino)succinate. Reaction R01954 (argG), as in step 2 of module M00844.
5) N-(L-Arginino)succinate => L-Arginine. Reaction R01086 (argH), as in step 3 of module M00844.
6) L-Arginine => CO2 + Ammonia. Reaction R13308. No gene is listed for this step.

Further reactions
L-Arginine => L-Ornithine + Urea. L-Arginine + H2O <=> L-Ornithine + Urea (R00551, EC 3.5.3.1). Catalysed by arginase: rocF (F9K07_05295).
L-Glutamate <=> Ammonia. L-Glutamate + NAD+ + H2O <=> 2-Oxoglutarate + Ammonia + NADH + H+ (R00243, EC 1.4.1.3). Catalysed by glutamate dehydrogenase (NAD(P)+): F9K07_11390.
Ammonia <=> Carbamoyl phosphate. ATP + Ammonia + HCO3- <=> ADP + Carbamoyl phosphate + H2O (R00150, EC 2.7.2.2). Catalysed by carbamate kinase: arcC (F9K07_15690).
L-Glutamate <=> Ammonia. L-Glutamate + NADP+ + H2O <=> 2-Oxoglutarate + Ammonia + NADPH + H+ (R00248, EC 1.4.1.3, 1.4.1.4). Catalysed by glutamate dehydrogenase (NAD(P)+): F9K07_11390; glutamate dehydrogenase (NADP+): F9K07_20190.
L-Arginine <=> L-Citrulline. L-Arginine + H2O <=> L-Citrulline + Ammonia (R00552, EC 3.5.3.6). Catalysed by arginine deiminase: F9K07_15110.
L-Glutamine => Ammonia. L-Glutamine + H2O <=> L-Glutamate + Ammonia (R00256, EC 3.5.1.2, 6.3.5.5). Catalysed by glutaminase: F9K07_04895; carbamoyl-phosphate synthase large subunit: F9K07_02150, carB; carbamoyl-phosphate synthase small subunit: carA.
Urea => Ammonia + HCO3-. Urea + 2 H2O <=> HCO3- + 2 Ammonia (R13420, EC 3.5.1.5). Catalysed by urease subunit alpha: ureC (F9K07_09155); urease subunit beta: F9K07_09160; urease subunit gamma: F9K07_09170.
2-Oxoglutarate => L-Glutamate. L-Alanine + 2-Oxoglutarate <=> Pyruvate + L-Glutamate (R00258, EC 2.6.1.2). Catalysed by alanine-synthesizing transaminase: F9K07_18105.

Modules complete in this genome
Ornithine biosynthesis, glutamate => ornithine (M00028)
Arginine biosynthesis, ornithine => arginine (M00844)
